Plant polysaccharide degradation in Streptococcus pneumoniae England14 9
Subsystem of AGORA2 Streptococcus pneumoniae England14 9, a genome-scale metabolic model of Streptococcus pneumoniae England14 9, version 2.01. It holds 8 reactions and 1 gene.

reaction | equation | compartment | EC | gene rule | PMID
a-galactosidase (melibiose) | H2O + Melibiose → D-Galactose + D-glucose | cytosol | 3.2.1.22 | CN75_RS11790 | -
a-galactosidase (stachyose) | H2O + Stachyose ⇌ D-Galactose + Raffinose | cytosol | 3.2.1.22 | CN75_RS11790 | -
Raffinose galactohydrolase | H2O + Raffinose → D-Galactose + Sucrose | cytosol | 3.2.1.22 | CN75_RS11790 | -
sucrose hydrolyzing enzyme | H2O + Sucrose → D-Fructose + D-glucose | cytosol | 3.2.1.26 | - | -
Inulin degradation by beta-2->1-fructanase | 29 H2O + Chicory inulin → 29 D-Fructose + D-glucose | cytosol | - | - | -
Beta-2-1 fructan degradation, extracellular | 2 H2O + Kestose (2 fru, 1 glc inulin-type fructo-oligosaccharide) → 2 D-Fructose + D-glucose | extracellular space | 3.2.1.65 | - | -
Beta-2-1 fructan degradation, extracellular | 4 H2O + Kestopentaose (4 fru, 1 glc inulin-type fructo-oligosaccharide) → 4 D-Fructose + D-glucose | extracellular space | 3.2.1.65 | - | -
Beta-2-1 fructan degradation, extracellular | 3 H2O + Kestotetraose (3 fru, 1 glc inulin-type fructo-oligosaccharide) → 3 D-Fructose + D-glucose | extracellular space | 3.2.1.65 | - | -